Listeria_monocytogenes_4b_F2365 (opencobra/cobratoolbox): Cholesterol metabolism
Organism: Listeria monocytogenes ATCC 19115
3 reactions and 5 genes.

- Dimethylallyl diphosphate + Isopentenyl diphosphate → Diphosphate + Geranyl diphosphate in the cytosol. dimethylallyltranstransferase (EC 2.5.1.1), encoded by 265669.14.peg.1373.
- Isopentenyl diphosphate + Geranyl diphosphate → Diphosphate + Farnesyl diphosphate in the cytosol. geranyltranstransferase (EC 2.5.1.10), encoded by 265669.14.peg.1373.
- Isopentenyl diphosphate + Farnesyl diphosphate → Diphosphate + 2-trans,6-trans,10-trans-geranylgeranyl diphosphate(3-) in the cytosol. farnesyltranstransferase (EC 2.5.1.29), encoded by (265669.14.peg.1946 or 265669.14.peg.2603) or (265669.14.peg.1944 or 265669.14.peg.2604).

Genes: 265669.14.peg.1373, 265669.14.peg.1946, 265669.14.peg.2603, 265669.14.peg.1944, 265669.14.peg.2604